One subsystem of 879307.3 (emmamglass/bacterialvaginosis_interactions), a genome-scale metabolic model of Gardnerella vaginalis 315-A: 4 reactions and 3 genes.
The model file names no subsystems; reactions are grouped by the subsystem or pathway that their identifiers have in BiGG, VMH, KEGG or MetaCyc, so a group may be only a fragment of its pathway.
Gene identifiers with a prefix, such as gvh:HMPREF9231_1208, appear to be sequence matches in KEGG and can belong to other species.

1. ATP:riboflavin 5'-phosphotransferase, EC 2.7.1.26
   Riboflavin + ATP <=> ADP + FMN  (cytosol)
   Genes: gvh:HMPREF9231_1208 or sbr:SY1_23010

2. ATP:FMN adenylyltransferase, EC 2.7.7.2
   ATP + FMN => FAD + PPi  (cytosol)
   Genes: gvh:HMPREF9231_1208 or sbr:SY1_23010

3. 5-amino-6-(5-phosphoribitylamino)uracil phosphatase, EC 3.1.3.-, 3.1.3.104
   5-Amino-6--5-phosphoribitylaminouracil + H2O => 4--1-D-Ribitylamino-5-aminouracil + Phosphate  (cytosol)
   Genes: clt:CM240_0372

4. FAD nucleotidohydrolase, EC 3.6.1.18, 3.6.1.9
   FAD + H2O => FMN + AMP + 2 H+  (cytosol)

Genes: gvh:HMPREF9231_1208, sbr:SY1_23010, clt:CM240_0372

Subsystem: Riboflavin metabolism